Valine, leucine and isoleucine degradation - Chlamydia pecorum W73
KEGG pathway cper00280
Organism: Chlamydia pecorum W73 (Prokaryotes > Bacteria > Chlamydiota > Chlamydia)
Genes are placed on KEGG's reference pathway by orthology. The organism may not use every step.
Class: Metabolism > Amino acid metabolism

## Reactions
  4-Methyl-2-oxopentanoate + Thiamin diphosphate => 3-Methyl-1-hydroxybutyl-ThPP. 4-Methyl-2-oxopentanoate + Thiamin diphosphate <=> 3-Methyl-1-hydroxybutyl-ThPP + CO2 (R07601, EC 1.2.4.4). Catalysed by 2-oxoisovalerate dehydrogenase E1 component: CPE2_0322.
  3-Methyl-1-hydroxybutyl-ThPP + Enzyme N6-(lipoyl)lysine <=> [Dihydrolipoyllysine-residue (2-methylpropanoyl)transferase] S-(3-methylbutanoyl)dihydrolipoyllysine + Thiamin diphosphate (R07602, EC 1.2.4.4). Catalysed by 2-oxoisovalerate dehydrogenase E1 component: CPE2_0322.
  Enzyme N6-(dihydrolipoyl)lysine => Enzyme N6-(lipoyl)lysine. Enzyme N6-(dihydrolipoyl)lysine + NAD+ <=> Enzyme N6-(lipoyl)lysine + NADH + H+ (R07618, EC 1.8.1.4). Catalysed by dihydrolipoyl dehydrogenase: lpdA (CPE2_0893).
  L-Leucine <=> 4-Methyl-2-oxopentanoate. L-Leucine + H2O + NAD+ <=> 4-Methyl-2-oxopentanoate + Ammonia + NADH + H+ (R01088, EC 1.4.1.9). Catalysed by leucine dehydrogenase: CPE2_0805.
  3-Methyl-2-oxobutanoic acid + Thiamin diphosphate => 2-Methyl-1-hydroxypropyl-ThPP. 3-Methyl-2-oxobutanoic acid + Thiamin diphosphate <=> 2-Methyl-1-hydroxypropyl-ThPP + CO2 (R07599, EC 1.2.4.4). Catalysed by 2-oxoisovalerate dehydrogenase E1 component: CPE2_0322.
  2-Methyl-1-hydroxypropyl-ThPP + Enzyme N6-(lipoyl)lysine <=> [Dihydrolipoyllysine-residue (2-methylpropanoyl)transferase] S-(2-methylpropanoyl)dihydrolipoyllysine + Thiamin diphosphate (R07600, EC 1.2.4.4). Catalysed by 2-oxoisovalerate dehydrogenase E1 component: CPE2_0322.
  (S)-3-Methyl-2-oxopentanoic acid + Thiamin diphosphate => 2-Methyl-1-hydroxybutyl-ThPP. (S)-3-Methyl-2-oxopentanoic acid + Thiamin diphosphate <=> 2-Methyl-1-hydroxybutyl-ThPP + CO2 (R07603, EC 1.2.4.4). Catalysed by 2-oxoisovalerate dehydrogenase E1 component: CPE2_0322.
  Enzyme N6-(lipoyl)lysine + 2-Methyl-1-hydroxybutyl-ThPP => [Dihydrolipoyllysine-residue (2-methylpropanoyl)transferase] S-(2-methylbutanoyl)dihydrolipoyllysine + Thiamin diphosphate. 2-Methyl-1-hydroxybutyl-ThPP + Enzyme N6-(lipoyl)lysine <=> [Dihydrolipoyllysine-residue (2-methylpropanoyl)transferase] S-(2-methylbutanoyl)dihydrolipoyllysine + Thiamin diphosphate (R07604, EC 1.2.4.4). Catalysed by 2-oxoisovalerate dehydrogenase E1 component: CPE2_0322.
  L-Valine <=> 3-Methyl-2-oxobutanoic acid. L-Valine + H2O + NAD+ <=> 3-Methyl-2-oxobutanoic acid + Ammonia + NADH + H+ (R01434, EC 1.4.1.9). Catalysed by leucine dehydrogenase: CPE2_0805.
